gamma-linolenate biosynthesis II (animals) in Populus trichocarpa
Subsystem of Populus_trichocarpa_SEED_model (dengxiao01/model_contorl), a genome-scale metabolic model of Populus trichocarpa. It holds 3 reactions and 9 genes.
The model file names no subsystems; reactions are grouped by the subsystem or pathway that their identifiers have in BiGG, VMH, KEGG or MetaCyc, so a group may be only a fragment of its pathway.

1. RXN-9673, EC 6.2.1.3
   ATP + CoA + Linoleate -> PPi + AMP + Linoleoyl-CoA  (stroma_0)
   Genes: Potri.002G192400.1 or Potri.002G084100.1 or Potri.005G177500.1 or Potri.001G091900.1 or Potri.009G109900.1 or Potri.013G021300.1 or Potri.014G169600.1 or Potri.003G139700.1 or Potri.010G090200.1

2. RXN-9673, EC 6.2.1.3
   ATP + CoA + Linoleate -> PPi + AMP + Linoleoyl-CoA  (endoplasmic_Reticulum_0)
   Genes: Potri.002G192400.1 or Potri.002G084100.1 or Potri.005G177500.1 or Potri.001G091900.1 or Potri.009G109900.1 or Potri.013G021300.1 or Potri.014G169600.1 or Potri.003G139700.1 or Potri.010G090200.1

3. RXN-9673, EC 6.2.1.3
   ATP + CoA + Linoleate -> PPi + AMP + Linoleoyl-CoA  (peroxisome_0)
   Genes: Potri.002G192400.1 or Potri.002G084100.1 or Potri.005G177500.1 or Potri.001G091900.1 or Potri.009G109900.1 or Potri.013G021300.1 or Potri.014G169600.1 or Potri.003G139700.1 or Potri.010G090200.1